Organism: Bos taurus
Category: Metabolic
Propagated by homology from PW017278

## Summary
A triglyceride (TG, triacylglycerol, TAG, or triacylglyceride) is an ester derived from glycerol and three fatty acids. Triglycerides are the main constituents of body fat in humans and other animals, as well as vegetable fat. They are also present in the blood to enable the bidirectional transference of adipose fat and blood glucose from the liver, and are a major component of human skin oils (Wikipedia). De novo biosynthesis of triglycerides is also known as the phosphatidic acid pathway, and it is mainly associated with the liver and adipose tissue. All membrane-localized enzymes are coloured dark green in the image. First, dihydroxyacetone phosphate (or glycerone phosphate) from glycolysis is used by the cytosolic enzyme glycerol-3-phosphate dehydrogenase [NAD(+)] to synthesize sn-glycerol 3-phosphate. Second, the mitochondrial outer membrane enzyme glycerol-3-phosphate acyltransferase esterifies an acyl-group to the sn-1 position of sn-glycerol 3-phosphate to form 1-acyl-sn-glycerol 3-phosphate (lysophosphatidic acid or LPA). The next three steps are localized to the endoplasmic reticulum membrane. The enzyme 1-acyl-sn-glycerol-3-phosphate acyltransferase converts LPA into phosphatidic acid (1,2-diacyl-sn-glycerol 3-phosphate) by esterifying an acyl-group to the sn-2 position of the glycerol backbone. Next, magnesium-dependent phosphatidate phosphatase catalyzes the conversion of phosphatidic acid into diacylglycerol. Last, the enzyme diacylglycerol O-acyltransferase synthesizes triacylglycerol from diacylglycerol and a fatty acyl-CoA.

## Reactions
1. NADH + Dihydroxyacetone phosphate + Hydrogen Ion => NAD + Glycerol 3-phosphate; catalysed by Glycerol-3-phosphate dehydrogenase [NAD(+)], cytoplasmic (GPD1)
2. Tetradecanoyl-CoA + Glycerol 3-phosphate => Coenzyme A + LPA(14:0/0:0); catalysed by Dihydroxyacetone phosphate acyltransferase (GNPAT)
3. Transport: LPA(14:0/0:0) [Mitochondrial Outer Membrane] => LPA(14:0/0:0) [Endoplasmic Reticulum Membrane]
4. LPA(14:0/0:0) + Myristoleoyl-CoA => Coenzyme A + PA(14:0/14:1(9Z)); catalysed by 1-acyl-sn-glycerol-3-phosphate acyltransferase alpha (AGPAT1)
5. PA(14:0/14:1(9Z)) + Water => DG(14:0/14:1(9Z)/0:0) + Phosphate; catalysed by Lipin 1 (LPIN1)
6. Osbondoyl-CoA + DG(14:0/14:1(9Z)/0:0) => Coenzyme A + TG(14:0/14:1(9Z)/22:5(4Z,7Z,10Z,13Z,16Z)); catalysed by Diacylglycerol O-acyltransferase 1 (DGAT1)

## Linked pathways
Glycolysis via Dihydroxyacetone phosphate

## Proteins
Glycerol-3-phosphate dehydrogenase [NAD(+)], cytoplasmic (GPD1, Q5EA88); Dihydroxyacetone phosphate acyltransferase (GNPAT, A4IF87); Lipin 1 (LPIN1, E1BPE8); Diacylglycerol O-acyltransferase 1 (DGAT1, Q8MK44); 1-acyl-sn-glycerol-3-phosphate acyltransferase alpha (AGPAT1, Q95JH2)

## Metabolites
Coenzyme A; DG(14:0/14:1(9Z)/0:0); Dihydroxyacetone phosphate; Glycerol 3-phosphate; Hydrogen Ion; LPA(14:0/0:0); Myristoleoyl-CoA; NAD; NADH; Osbondoyl-CoA; PA(14:0/14:1(9Z)); Phosphate; TG(14:0/14:1(9Z)/22:5(4Z,7Z,10Z,13Z,16Z)); Tetradecanoyl-CoA; Water

## References
PMID 8944226

Pathway: De Novo Triacylglycerol Biosynthesis TG(14:0/14:1(9Z)/22:5(4Z,7Z,10Z,13Z,16Z)) (SMP0072704, PW073720)